One subsystem of Halomonas_elongata_DL7_SEED_model (elenagasl/regolith-fertilization-models), a genome-scale metabolic model of Halomonas elongata: 3 reactions and 8 genes.
The model file names no subsystems; reactions are grouped by the subsystem or pathway that their identifiers have in BiGG, VMH, KEGG or MetaCyc, so a group may be only a fragment of its pathway.

reaction | equation | compartment | EC | gene rule | PMID
4-hydroxy-5-phenyltetrahydro-1,3-oxazin-2-one:NAD+ oxidoreductase | NAD + 4-Hydroxy-5-phenyltetrahydro-1,3-oxazin-2-one <-> NADH + H+ + 5-Phenyl-1,3-oxazinane-2,4-dione | cytosol_0 | 1.1.1.1 | fig|2746.29.peg.357 or fig|2746.29.peg.574 or fig|2746.29.peg.322 or fig|2746.29.peg.2021 or fig|2746.29.peg.479 or fig|2746.29.peg.45 or fig|2746.29.peg.2097 or fig|2746.29.peg.2108 | -
alcophosphamide:NAD+ oxidoreductase | NADH + H+ + Aldophosphamide <-> NAD + Alcophosphamide | cytosol_0 | 1.1.1.1 | fig|2746.29.peg.2108 or fig|2746.29.peg.2097 or fig|2746.29.peg.479 or fig|2746.29.peg.45 or fig|2746.29.peg.574 or fig|2746.29.peg.322 or fig|2746.29.peg.2021 or fig|2746.29.peg.357 | -
2-phenyl-1,3-propanediol monocarbamate:NAD+ oxidoreductase | NAD + 2-Phenyl-1,3-propanediol monocarbamate <-> NADH + H+ + 3-Carbamoyl-2-phenylpropionaldehyde | cytosol_0 | 1.1.1.1 | fig|2746.29.peg.2097 or fig|2746.29.peg.2108 or fig|2746.29.peg.45 or fig|2746.29.peg.479 or fig|2746.29.peg.357 or fig|2746.29.peg.2021 or fig|2746.29.peg.322 or fig|2746.29.peg.574 | -

Genes: fig|2746.29.peg.357, fig|2746.29.peg.574, fig|2746.29.peg.322, fig|2746.29.peg.2021, fig|2746.29.peg.479, fig|2746.29.peg.45, fig|2746.29.peg.2097, fig|2746.29.peg.2108

Subsystem: Drug metabolism - cytochrome P450